One subsystem of Lactobacillus plantarum strain FBR4 (Tjmoutinho/Lactobacillus), a genome-scale metabolic model of Lactiplantibacillus plantarum: 4 reactions and 4 genes.
The model file names no subsystems; reactions are grouped by the subsystem or pathway that their identifiers have in BiGG, VMH, KEGG or MetaCyc, so a group may be only a fragment of its pathway.

1. N-Acetyl-beta-alanine amidohydrolase, EC 3.5.1.21
   H2O + N-Acetyl-beta-alanine <=> Acetate + beta-Alanine  (cytosol)
   Genes: 1590_._197_._peg_._3139

2. 3-aminopropanal:NAD+ oxidoreductase, EC 1.2.1.-, 1.2.1.19, 1.2.1.3
   NADH + 2 H+ + beta-Alanine <=> H2O + NAD + 3-Aminopropanal  (cytosol)
   Genes: 1590_._197_._peg_._1348

3. beta-alanyl-CoA ammonia-lyase (acryloyl-CoA-forming), EC 4.3.1.6
   beta-Alanyl-CoA <=> NH3 + Acrylyl-CoA  (cytosol)
   Genes: 1590_._197_._peg_._3200

4. L-aspartate 1-carboxy-lyase (beta-alanine-forming), EC 4.1.1.11, 4.1.1.15
   L-Aspartate + H+ => CO2 + beta-Alanine  (cytosol)
   Genes: 1590_._197_._peg_._1488

Subsystem: beta-Alanine metabolism